One subsystem of Methylacidiphylum fumariolicum Pic - GEMv1.0.2 (asaldivar93/teaching_m_models), a genome-scale metabolic model of an organism or community that the file does not name: 3 reactions and 1 gene.
The model file names no subsystems; reactions are grouped by the subsystem or pathway that their identifiers have in BiGG, VMH, KEGG or MetaCyc, so a group may be only a fragment of its pathway.

reaction | equation | compartment | EC | gene rule | PMID
Futalosine hydrolase | futalosine + H2O <-> dehypoxanthine futalosine + hypoxanthine | cytosol | 3.2.2.26 | - | -
Dehypoxanthinylfutalosine cyclase | dehypoxanthine futalosine + S-adenosyl-L-methionine <-> 5'-deoxyadenosine + cyclic dehypoxanthine futalosine + L-methionine + H+ | cytosol | 1.21.98.1 | mqnC | -
Protoporphyrinogen oxidase (anaerobic, menaquinone) | 3 menaquinone-9 [periplasm] + Protoporphyrinogen IX [cytosol] -> 3 menaquinol-8 [periplasm] + Protoporphyrin [cytosol] | several | 1.3.5.3 | - | -

Subsystem: Vitamins and Cofactor Biosynthesis